Vitamin B12 metabolism in Homo sapiens
Subsystem of blankName (saracardoso/Metabolic_Models), a genome-scale metabolic model of Homo sapiens. It holds 3 reactions and 2 genes.

1. MAR08613
   2 aquacob(III)alamin + NADH -> 2 cob(II)alamin + H+ + 2 H2O + NAD+  (cytosol)

2. MAR08615, EC 2.5.1.17
   cob(II)alamin + NADH <-> cob(I)alamin + H+ + NAD+  (mitochondria)
   Genes: MMAB or MMAA

3. MAR08616, EC 2.5.1.17
   ATP + cob(I)alamin + H+ <-> cobamide-coenzyme + triphosphate  (mitochondria)
   Genes: MMAB or MMAA